# Biosynthesis of secondary metabolites - Persicimonas caeni (part 2 of 3)
KEGG pathway pcay01110
Organism: Persicimonas caeni (Prokaryotes > Bacteria > Deltaproteobacteria > Persicimonas)
Projected from a reference pathway through KEGG orthologs, so not all of it need apply to this organism.

Spirilloxanthin biosynthesis, bacteria, lycopene => spirilloxanthin (module M01039, partly present):
Step 2: 1-Hydroxy-1,2-dihydrolycopene <=> 3,4-Dehydrorhodopin. 1-Hydroxy-1,2-dihydrolycopene + Acceptor <=> 3,4-Dehydrorhodopin + Reduced acceptor (R07520, EC 1.3.99.27). Catalysed by 1-hydroxycarotenoid 3,4-desaturase: crtI (FRD00_10895).
Step 3: 3,4-Dehydrorhodopin <=> Anhydrorhodovibrin. Reaction R07521. No gene is listed for this step.
Step 4: Anhydrorhodovibrin <=> Rhodovibrin. Anhydrorhodovibrin + H2O <=> Rhodovibrin (R07522, EC 4.2.1.131). Catalysed by carotenoid 1,2-hydratase: FRD00_10885.
Step 5: Rhodovibrin <=> Hydroxyspirilloxanthin (R07523, EC 1.3.99.27). Catalysed by 1-hydroxycarotenoid 3,4-desaturase: crtI.
Step 6: Hydroxyspirilloxanthin <=> Spirilloxanthin. Reaction R07524. No gene is listed for this step.

Phenylalanine biosynthesis, chorismate => phenylpyruvate => phenylalanine (module M00024, partly present):
Step 1: Chorismate <=> Prephenate (R01715, EC 5.4.99.5). Catalysed by chorismate mutase / prephenate dehydrogenase: FRD00_09115.
Step 2: Prephenate <=> Phenylpyruvate. Prephenate <=> Phenylpyruvate + H2O + CO2 (R01373, EC 4.2.1.51, 4.2.1.91). Catalysed by arogenate/prephenate dehydratase: pheA (FRD00_09135).
Step 3: Phenylpyruvate <=> L-Phenylalanine. L-Phenylalanine + 2-Oxoglutarate <=> Phenylpyruvate + L-Glutamate (R00694, EC 2.6.1.1, 2.6.1.9). Catalysed by aspartate aminotransferase: FRD00_02240, FRD00_09820; histidinol-phosphate aminotransferase: hisC, FRD00_25825, FRD00_29610.

Further reactions:
- trans,trans-Farnesyl diphosphate <=> Presqualene diphosphate. 2 trans,trans-Farnesyl diphosphate <=> Diphosphate + Presqualene diphosphate (R00702, EC 2.5.1.21). Catalysed by farnesyl-diphosphate farnesyltransferase: FRD00_01740.
- Presqualene diphosphate <=> Squalene. Presqualene diphosphate + NADPH + H+ <=> Diphosphate + Squalene + NADP+ (R02872, EC 2.5.1.21). Catalysed by farnesyl-diphosphate farnesyltransferase: FRD00_01740.
- OPC8-CoA <=> trans-2-Enoyl-OPC8-CoA. OPC8-CoA + FAD <=> trans-2-Enoyl-OPC8-CoA + FADH2 (R07888, EC 1.3.3.6). Catalysed by acyl-CoA oxidase: FRD00_19505.
- 3-Oxo-OPC8-CoA <=> OPC6-CoA. OPC6-CoA + Acetyl-CoA <=> CoA + 3-Oxo-OPC8-CoA (R07891, EC 2.3.1.16). Catalysed by acetyl-CoA acyltransferase: FRD00_04305, FRD00_05585, FRD00_08315, FRD00_09625.
- OPC6-CoA <=> trans-2-Enoyl-OPC6-CoA. OPC6-CoA + FAD <=> trans-2-Enoyl-OPC6-CoA + FADH2 (R07892, EC 1.3.3.6). Catalysed by acyl-CoA oxidase: FRD00_19505.
- 3-Oxo-OPC6-CoA <=> OPC4-CoA. OPC4-CoA + Acetyl-CoA <=> CoA + 3-Oxo-OPC6-CoA (R07895, EC 2.3.1.16). Catalysed by acetyl-CoA acyltransferase: FRD00_04305, FRD00_05585, FRD00_08315, FRD00_09625.
- OPC4-CoA <=> trans-2-Enoyl-OPC4-CoA. OPC4-CoA + FAD <=> trans-2-Enoyl-OPC4-CoA + FADH2 (R07896, EC 1.3.3.6). Catalysed by acyl-CoA oxidase: FRD00_19505.
- 3-Oxo-OPC4-CoA <=> (+)-7-Isojasmonic acid CoA. (+)-7-Isojasmonic acid CoA + Acetyl-CoA <=> CoA + 3-Oxo-OPC4-CoA (R07899, EC 2.3.1.16). Catalysed by acetyl-CoA acyltransferase: FRD00_04305, FRD00_05585, FRD00_08315, FRD00_09625.
- (S)-3-Hydroxy-3-methylglutaryl-CoA <=> (R)-Mevalonate. (R)-Mevalonate + CoA + 2 NAD+ <=> (S)-3-Hydroxy-3-methylglutaryl-CoA + 2 NADH + 2 H+ (R02081, EC 1.1.1.88). Catalysed by hydroxymethylglutaryl-CoA reductase: FRD00_18285.
- (S)-3-Methyl-2-oxopentanoic acid <=> L-Isoleucine. L-Isoleucine + 2-Oxoglutarate <=> (S)-3-Methyl-2-oxopentanoic acid + L-Glutamate (R02199, EC 2.6.1.42). Catalysed by branched-chain amino acid aminotransferase: FRD00_21950.
- 2-Phosphoglycolate <=> Glycolate. 2-Phosphoglycolate + H2O <=> Glycolate + Orthophosphate (R01334, EC 3.1.3.18). Catalysed by phosphoglycolate phosphatase: FRD00_24490.
- Glyoxylate + L-Glutamate <=> 2-Oxoglutarate + Glycine. Glycine + 2-Oxoglutarate <=> Glyoxylate + L-Glutamate (R00372, EC 2.6.1.44). Catalysed by alanine-glyoxylate transaminase / serine-glyoxylate transaminase / serine-pyruvate transaminase: FRD00_23085.
- Glycine <=> L-Serine. 5,10-Methylenetetrahydrofolate + Glycine + H2O <=> Tetrahydrofolate + L-Serine (R00945, EC 2.1.2.1). Catalysed by glycine hydroxymethyltransferase: FRD00_27300.
- L-Serine + Glyoxylate <=> Hydroxypyruvate + Glycine (R00588, EC 2.6.1.45). Catalysed by alanine-glyoxylate transaminase / serine-glyoxylate transaminase / serine-pyruvate transaminase: FRD00_23085.
- Hydroxypyruvate <=> D-Glycerate. D-Glycerate + NAD+ <=> Hydroxypyruvate + NADH + H+ (R01388, EC 1.1.1.29). Catalysed by glycerate dehydrogenase: FRD00_06550.
- Glycine <=> Ammonia. Glycine + Tetrahydrofolate + NAD+ <=> 5,10-Methylenetetrahydrofolate + Ammonia + CO2 + NADH + H+ (R01221, EC 1.4.1.27). Catalysed by glycine cleavage system P protein (glycine dehydrogenase) subunit 1: FRD00_28270; glycine cleavage system P protein (glycine dehydrogenase) subunit 2: FRD00_24275; dihydrolipoyl dehydrogenase: lpdA (FRD00_08605), lpdA (FRD00_12440), FRD00_23215, lpdA (FRD00_26680); glycine cleavage system T protein (aminomethyltransferase): gcvT (FRD00_28260); glycine cleavage system H protein: gcvH (FRD00_28265).
- 2-Methoxy-6-all-trans-polyprenyl-1,4-benzoquinol <=> 5-Methoxy-2-methyl-3-(all-trans-polyprenyl)benzene-1,4-diol. S-Adenosyl-L-methionine + 2-Methoxy-6-all-trans-polyprenyl-1,4-benzoquinol <=> S-Adenosyl-L-homocysteine + 5-Methoxy-2-methyl-3-(all-trans-polyprenyl)benzene-1,4-diol (R09737, EC 2.1.1.201). Catalysed by demethylmenaquinone methyltransferase / 2-methoxy-6-polyprenyl-1,4-benzoquinol methylase: ubiE.
- D-Fructose 6-phosphate <=> D-Mannose 6-phosphate. D-Mannose 6-phosphate <=> D-Fructose 6-phosphate (R00772, EC 5.3.1.8). Catalysed by mannose-6-phosphate isomerase: FRD00_24290.
- D-Mannose 6-phosphate <=> D-Mannose 1-phosphate (R01818, EC 5.4.2.8). Catalysed by phosphomannomutase / phosphoglucomutase: FRD00_18935.
- D-Mannose 1-phosphate <=> GDP-mannose. GTP + D-Mannose 1-phosphate <=> Diphosphate + GDP-mannose (R00885, EC 2.7.7.13). Catalysed by mannose-1-phosphate guanylyltransferase: FRD00_00250; mannose-1-phosphate guanylyltransferase: FRD00_00365.
- Isopenicillin N <=> Penicillin N (R04147, EC 5.1.1.17). Catalysed by isopenicillin-N epimerase: FRD00_09290.
- Anthraniloyl-CoA <=> 2-Methylquinolin-4-ol. Anthraniloyl-CoA + 2 Malonyl-CoA <=> 2-Methylquinolin-4-ol + 3 CO2 + 3 CoA (R12049, EC 2.3.1.-). Catalysed by acyl carrier protein: FRD00_23790.
- Indoleglycerol phosphate <=> Indole. Indoleglycerol phosphate <=> Indole + D-Glyceraldehyde 3-phosphate (R02340, EC 4.2.1.20). Catalysed by tryptophan synthase alpha chain: trpA; tryptophan synthase beta chain: trpB, FRD00_27880; tryptophan synthase beta chain: FRD00_23760.
- L-Methionine <=> S-Adenosyl-L-methionine. Orthophosphate + Diphosphate + S-Adenosyl-L-methionine <=> ATP + L-Methionine + H2O (R00177, EC 2.5.1.6). Catalysed by S-adenosylmethionine synthetase: FRD00_13660.
- Phosphoenolpyruvate + D-Erythrose 4-phosphate <=> 2-Dehydro-3-deoxy-D-arabino-heptonate 7-phosphate. Phosphoenolpyruvate + D-Erythrose 4-phosphate + H2O <=> 2-Dehydro-3-deoxy-D-arabino-heptonate 7-phosphate + Orthophosphate (R01826, EC 2.5.1.54). Catalysed by 3-deoxy-7-phosphoheptulonate synthase: FRD00_07085; 3-deoxy-7-phosphoheptulonate synthase: aroF (FRD00_26915), aroF (FRD00_27720).
- Shikimate 3-phosphate <=> 5-O-(1-Carboxyvinyl)-3-phosphoshikimate. Phosphoenolpyruvate + Shikimate 3-phosphate <=> Orthophosphate + 5-O-(1-Carboxyvinyl)-3-phosphoshikimate (R03460, EC 2.5.1.19). Catalysed by 3-phosphoshikimate 1-carboxyvinyltransferase: FRD00_09130.
- 5-O-(1-Carboxyvinyl)-3-phosphoshikimate <=> Chorismate. 5-O-(1-Carboxyvinyl)-3-phosphoshikimate <=> Chorismate + Orthophosphate (R01714, EC 4.2.3.5). Catalysed by chorismate synthase: aroC (FRD00_09120).
- L-Tryptophan <=> Tryptamine. L-Tryptophan <=> Tryptamine + CO2 (R00685, EC 4.1.1.105, 4.1.1.28). Catalysed by aromatic-L-amino-acid/L-tryptophan decarboxylase: FRD00_06570.
- gamma-Carotene <=> 1'-Hydroxy-gamma-carotene. gamma-Carotene + H2O <=> 1'-Hydroxy-gamma-carotene (R07516, EC 4.2.1.131). Catalysed by carotenoid 1,2-hydratase: FRD00_10885.
- beta-Carotene <=> Echinenone. beta-Carotene + 2 Reduced acceptor + 2 Oxygen <=> Echinenone + 2 Acceptor + 3 H2O (R05345, EC 1.14.99.63). Catalysed by beta-carotene/zeaxanthin 4-ketolase: FRD00_10870.
- Echinenone <=> Canthaxanthin. Echinenone + 2 Reduced acceptor + 2 Oxygen <=> Canthaxanthin + 2 Acceptor + 3 H2O (R07563, EC 1.14.99.63). Catalysed by beta-carotene/zeaxanthin 4-ketolase: FRD00_10870.
- L-Arogenate <=> L-Phenylalanine. L-Arogenate <=> L-Phenylalanine + H2O + CO2 (R00691, EC 4.2.1.51, 4.2.1.91). Catalysed by arogenate/prephenate dehydratase: pheA.
- L-Glutamate + L-Cysteine => gamma-L-Glutamyl-L-cysteine. ATP + L-Glutamate + L-Cysteine <=> ADP + Orthophosphate + gamma-L-Glutamyl-L-cysteine (R00894, EC 6.3.2.2). Catalysed by glutamate---cysteine ligase: FRD00_24300.
- L-Histidine => Hercynine. L-Histidine + 3 S-Adenosyl-L-methionine + H+ <=> Hercynine + 3 S-Adenosyl-L-homocysteine (R01169, EC 2.1.1.44). Catalysed by L-histidine Nalpha-methyltransferase: egtD (FRD00_19470).
- trans,trans-Farnesyl diphosphate <=> di-trans,poly-cis-Undecaprenyl diphosphate. trans,trans-Farnesyl diphosphate + 8 Isopentenyl diphosphate <=> di-trans,poly-cis-Undecaprenyl diphosphate + 8 Diphosphate (R06447, EC 2.5.1.31). Catalysed by undecaprenyl diphosphate synthase: FRD00_13050.
- Acetyl-CoA <=> Malonyl-CoA. ATP + Acetyl-CoA + HCO3- <=> ADP + Orthophosphate + Malonyl-CoA (R00742, EC 6.4.1.2). Catalysed by acetyl-CoA carboxylase, biotin carboxylase subunit: accC (FRD00_07945); acetyl-CoA carboxylase biotin carboxyl carrier protein: FRD00_28960; acetyl-CoA/propionyl-CoA carboxylase carboxyl transferase subunit: FRD00_02785.
- Acetaldehyde <=> Acetate. Acetaldehyde + NAD+ + H2O <=> Acetate + NADH + H+ (R00710, EC 1.2.1.3). Catalysed by aldehyde dehydrogenase (NAD+): FRD00_14620.
- Acetate <=> Acetyl-CoA. ATP + Acetate + CoA <=> AMP + Diphosphate + Acetyl-CoA (R00235, EC 6.2.1.1). Catalysed by acetyl-CoA synthetase: acs (FRD00_15090), FRD00_22680, acsA (FRD00_23765).
- Propanoyl-CoA + Acetyl-CoA <=> 2-Methylacetoacetyl-CoA. Propanoyl-CoA + Acetyl-CoA <=> CoA + 2-Methylacetoacetyl-CoA (R00927, EC 2.3.1.16). Catalysed by acetyl-CoA acyltransferase: FRD00_04305, FRD00_05585, FRD00_08315, FRD00_09625.
- cis-beta-D-Glucosyl-2-hydroxycinnamate <=> cis-2-Hydroxycinnamate. cis-beta-D-Glucosyl-2-hydroxycinnamate + H2O <=> cis-2-Hydroxycinnamate + D-Glucose (R04998, EC 3.2.1.21). Catalysed by beta-glucosidase: FRD00_24565.
- Acetaldehyde <=> Acetate. Acetaldehyde + NADP+ + H2O <=> Acetate + NADPH + H+ (R00711, EC 1.2.1.-). Catalysed by aldehyde dehydrogenase: FRD00_04595.
- Malonyl-CoA <=> Dodecanoyl-[acyl-carrier protein]. Malonyl-CoA + Acetyl-CoA <=> Dodecanoyl-[acyl-carrier protein] (R11671). Catalysed by 3-oxoacyl-[acyl-carrier protein] reductase: FRD00_05590, FRD00_05900.
- L-Aspartate <=> Oxaloacetate. L-Aspartate + 2-Oxoglutarate <=> Oxaloacetate + L-Glutamate (R00355, EC 2.6.1.1). Catalysed by aspartate aminotransferase: FRD00_02240, FRD00_09820.
- Oxaloacetate <=> Phosphoenolpyruvate. ATP + Oxaloacetate <=> ADP + Phosphoenolpyruvate + CO2 (R00341, EC 4.1.1.49). Catalysed by phosphoenolpyruvate carboxykinase (ATP): pckA (FRD00_07885).
- Glycerone phosphate <=> sn-Glycerol 1-phosphate. sn-Glycerol 1-phosphate + NAD+ <=> Glycerone phosphate + NADH + H+ (R05679, EC 1.1.1.261). Catalysed by glycerol-1-phosphate dehydrogenase [NAD(P)+]: FRD00_07960.
- Glycerone phosphate <=> sn-Glycerol 1-phosphate. sn-Glycerol 1-phosphate + NADP+ <=> Glycerone phosphate + NADPH + H+ (R05680, EC 1.1.1.261). Catalysed by glycerol-1-phosphate dehydrogenase [NAD(P)+]: FRD00_07960.
- Pyruvate <=> Phosphoenolpyruvate. ATP + Pyruvate + H2O <=> AMP + Phosphoenolpyruvate + Orthophosphate (R00199, EC 2.7.9.2). Catalysed by pyruvate, water dikinase: ppsA (FRD00_05925), ppsA (FRD00_06655).
- Pyruvate <=> Phosphoenolpyruvate. ATP + Pyruvate <=> ADP + Phosphoenolpyruvate (R00200, EC 2.7.1.40). Catalysed by pyruvate kinase: pyk (FRD00_28290).
- Pyruvate <=> Acetyl-CoA. Pyruvate + CoA + NAD+ <=> Acetyl-CoA + CO2 + NADH + H+ (R00209, EC 1.2.1.104). Catalysed by pyruvate dehydrogenase E1 component subunit alpha: pdhA (FRD00_04770), pdhA (FRD00_23770); pyruvate dehydrogenase E1 component subunit beta: FRD00_04775, FRD00_23775; pyruvate dehydrogenase E1 component: aceE (FRD00_26670); dihydrolipoyl dehydrogenase: lpdA, FRD00_23215; pyruvate dehydrogenase E2 component (dihydrolipoyllysine-residue acetyltransferase): FRD00_04780, FRD00_12435, FRD00_23780, FRD00_26675.
- Sinapyl alcohol <=> Syringyl lignin (R03919, EC 1.11.1.21). Catalysed by catalase-peroxidase: katG (FRD00_11195).
- 3,4-Dihydroxy-L-phenylalanine <=> Dopamine. 3,4-Dihydroxy-L-phenylalanine <=> Dopamine + CO2 (R02080, EC 4.1.1.28). Catalysed by aromatic-L-amino-acid/L-tryptophan decarboxylase: FRD00_06570.
- Dopamine <=> 3,4-Dihydroxyphenylacetaldehyde. Dopamine + H2O + Oxygen <=> 3,4-Dihydroxyphenylacetaldehyde + Ammonia + Hydrogen peroxide (R04300, EC 1.4.3.4). Catalysed by monoamine oxidase: FRD00_27645.
- L-Tyrosine <=> 3-(4-Hydroxyphenyl)pyruvate. L-Tyrosine + 2-Oxoglutarate <=> 3-(4-Hydroxyphenyl)pyruvate + L-Glutamate (R00734, EC 2.6.1.1, 2.6.1.9). Catalysed by aspartate aminotransferase: FRD00_02240, FRD00_09820; histidinol-phosphate aminotransferase: hisC, FRD00_25825, FRD00_29610.
- L-Tyrosine <=> Tyramine. L-Tyrosine <=> Tyramine + CO2 (R00736, EC 4.1.1.28). Catalysed by aromatic-L-amino-acid/L-tryptophan decarboxylase: FRD00_06570.
- Coniferyl alcohol <=> Guaiacyl lignin (R02596, EC 1.11.1.21). Catalysed by catalase-peroxidase: katG.
- 4-Coumaryl alcohol <=> p-Hydroxyphenyl lignin (R04007, EC 1.11.1.21). Catalysed by catalase-peroxidase: katG.
- all-trans-Neurosporene <=> Chloroxanthin. all-trans-Neurosporene + H2O <=> Chloroxanthin (R07532, EC 4.2.1.131). Catalysed by carotenoid 1,2-hydratase: FRD00_10885.
- Chloroxanthin <=> Demethylspheroidene (R07534, EC 1.3.99.27). Catalysed by 1-hydroxycarotenoid 3,4-desaturase: crtI.
- Spheroidene <=> Hydroxyspheroidene. Spheroidene + H2O <=> Hydroxyspheroidene (R07536, EC 4.2.1.131). Catalysed by carotenoid 1,2-hydratase: FRD00_10885.
- Spheroidenone <=> Hydroxyspheroidenone. Spheroidenone + H2O <=> Hydroxyspheroidenone (R07539, EC 4.2.1.131). Catalysed by carotenoid 1,2-hydratase: FRD00_10885.
- Dimethylallyl diphosphate <=> tRNA containing 6-isopentenyladenosine. Dimethylallyl diphosphate + tRNA adenine <=> Diphosphate + tRNA containing 6-isopentenyladenosine (R01122, EC 2.5.1.75). Catalysed by tRNA dimethylallyltransferase: miaA (FRD00_25820).
- L-Valine <=> 3-Methyl-2-oxobutanoic acid. L-Valine + H2O + NAD+ <=> 3-Methyl-2-oxobutanoic acid + Ammonia + NADH + H+ (R01434, EC 1.4.1.9). Catalysed by leucine dehydrogenase: FRD00_21620, FRD00_23530.
- L-Isoleucine <=> (S)-3-Methyl-2-oxopentanoic acid. L-Isoleucine + NAD+ + H2O <=> (S)-3-Methyl-2-oxopentanoic acid + Ammonia + NADH + H+ (R02196, EC 1.4.1.9). Catalysed by leucine dehydrogenase: FRD00_21620, FRD00_23530.
- 2-Oxoglutarate <=> Succinyl-CoA. 2-Oxoglutarate + CoA + NAD+ <=> Succinyl-CoA + CO2 + NADH + H+ (R08549, EC 1.2.1.105). Catalysed by 2-oxoglutarate dehydrogenase E1 component: FRD00_08595; dihydrolipoyl dehydrogenase: lpdA, FRD00_23215; 2-oxoglutarate dehydrogenase E2 component (dihydrolipoamide succinyltransferase): odhB (FRD00_08600).
- L-Glutamate <=> L-Glutamyl 5-phosphate. ATP + L-Glutamate <=> ADP + L-Glutamyl 5-phosphate (R00239, EC 2.7.2.11). Catalysed by glutamate 5-kinase: proB (FRD00_19840).
- L-Glutamate <=> N-Acetyl-L-glutamate. Acetyl-CoA + L-Glutamate <=> CoA + N-Acetyl-L-glutamate (R00259, EC 2.3.1.1). Catalysed by bifunctional N-acetylglutamate synthase/kinase: FRD00_19435.
- N-Acetyl-L-glutamate <=> N-Acetyl-L-glutamate 5-phosphate. ATP + N-Acetyl-L-glutamate <=> ADP + N-Acetyl-L-glutamate 5-phosphate (R02649, EC 2.7.2.8). Catalysed by bifunctional N-acetylglutamate synthase/kinase: FRD00_19435.
- Uroporphyrinogen I <=> Coproporphyrinogen I. Uroporphyrinogen I <=> Coproporphyrinogen I + 4 CO2 (R04972, EC 4.1.1.37). Catalysed by uroporphyrinogen decarboxylase: FRD00_26905.
- Coproporphyrinogen III <=> Coproporphyrin III. Coproporphyrinogen III + 3 Oxygen <=> Coproporphyrin III + 3 Hydrogen peroxide (R04178, EC 1.3.3.15). Catalysed by protoporphyrinogen/coproporphyrinogen III oxidase: hemG.
- 15,16-Dihydrobiliverdin <=> (3Z)-Phycoerythrobilin. 15,16-Dihydrobiliverdin + Reduced ferredoxin <=> (3Z)-Phycoerythrobilin + Oxidized ferredoxin (R05819, EC 1.3.7.3). Catalysed by phycoerythrobilin:ferredoxin oxidoreductase: FRD00_10670.
- Heme <=> Heme O. Heme + H2O + trans,trans-Farnesyl diphosphate <=> Heme O + Diphosphate (R07411, EC 2.5.1.141). Catalysed by heme o synthase: FRD00_03605, cyoE (FRD00_05315).
- Heme O <=> Heme A. Heme O + H2O + 2 Acceptor <=> Heme A + 2 Reduced acceptor (R07412, EC 1.17.99.9). Catalysed by heme a synthase: FRD00_26045.
- Heme <=> Biliverdin-IX-delta. Heme + 3 Reduced acceptor + 3 Oxygen <=> Biliverdin-IX-delta + CO + Fe2+ + 3 Acceptor + 3 H2O (R11816, EC 1.14.99.58). Catalysed by heme oxygenase (biliverdin-IX-beta and delta-forming): FRD00_14220.
- 3-Phospho-D-glycerate <=> 3-Phospho-D-glyceroyl phosphate. ATP + 3-Phospho-D-glycerate <=> ADP + 3-Phospho-D-glyceroyl phosphate (R01512, EC 2.7.2.3). Catalysed by phosphoglycerate kinase: FRD00_13530.
- 3-Phospho-D-glycerate <=> 3-Phosphonooxypyruvate. 3-Phospho-D-glycerate + NAD+ <=> 3-Phosphonooxypyruvate + NADH + H+ (R01513, EC 1.1.1.95). Catalysed by D-3-phosphoglycerate dehydrogenase / 2-oxoglutarate reductase: FRD00_07930.
- L-Serine <=> Pyruvate. L-Serine <=> Pyruvate + Ammonia (R00220, EC 4.3.1.19). Catalysed by threonine dehydratase: FRD00_04500.
- L-Serine <=> L-Cysteine. L-Serine + Hydrogen sulfide <=> L-Cysteine + H2O (R00891, EC 4.2.1.22). Catalysed by cystathionine beta-synthase: FRD00_20940.
- L-Serine <=> L-Cystathionine. L-Serine + L-Homocysteine <=> L-Cystathionine + H2O (R01290, EC 4.2.1.22). Catalysed by cystathionine beta-synthase: FRD00_20940.
- L-Cystathionine <=> L-Cysteine. L-Cystathionine + H2O <=> L-Cysteine + Ammonia + 2-Oxobutanoate (R01001, EC 4.4.1.1). Catalysed by cystathionine gamma-lyase: FRD00_25910.
- L-Homocysteine <=> L-Methionine. 5-Methyltetrahydrofolate + L-Homocysteine <=> Tetrahydrofolate + L-Methionine (R00946, EC 2.1.1.13). Catalysed by 5-methyltetrahydrofolate--homocysteine methyltransferase: metH (FRD00_07840); methionine synthase / methylenetetrahydrofolate reductase (NADH): FRD00_22310.
- 2-Oxo-5-methylthiopentanoic acid <=> Homomethionine. 2-Oxo-5-methylthiopentanoic acid + L-Amino acid <=> Homomethionine + 2-Oxo acid (R08622, EC 2.6.1.-). Catalysed by branched-chain amino acid aminotransferase: FRD00_21950.
- D-Glycerate <=> 2-Phospho-D-glycerate. D-Glycerate + ATP <=> 2-Phospho-D-glycerate + ADP (R08572, EC 2.7.1.165). Catalysed by glycerate 2-kinase: FRD00_06410.
- 2-Phospho-D-glycerate <=> Phosphoenolpyruvate. 2-Phospho-D-glycerate <=> Phosphoenolpyruvate + H2O (R00658, EC 4.2.1.11). Catalysed by enolase 1/2/3: eno (FRD00_27380).
- 2-Phospho-D-glycerate <=> 3-Phospho-D-glycerate (R01518, EC 5.4.2.12). Catalysed by 2,3-bisphosphoglycerate-independent phosphoglycerate mutase: FRD00_27800, FRD00_29540.
- Ammonia <=> L-Glutamine. L-Glutamine + H2O <=> L-Glutamate + Ammonia (R00256, EC 3.5.1.2, 6.3.5.5). Catalysed by carbamoyl-phosphate synthase large subunit: carB; carbamoyl-phosphate synthase small subunit: carA; phosphoribosylformylglycinamidine synthase subunit PurQ / glutaminase: purQ (FRD00_00200).
- L-Proline <=> (S)-1-Pyrroline-5-carboxylate. L-Proline + NAD+ <=> (S)-1-Pyrroline-5-carboxylate + NADH + H+ (R01248, EC 1.5.1.2). Catalysed by pyrroline-5-carboxylate reductase: FRD00_28205.
- L-Proline <=> (S)-1-Pyrroline-5-carboxylate. L-Proline + NADP+ <=> (S)-1-Pyrroline-5-carboxylate + NADPH + H+ (R01251, EC 1.5.1.2). Catalysed by pyrroline-5-carboxylate reductase: FRD00_28205.
- L-Proline <=> (S)-1-Pyrroline-5-carboxylate. L-Proline + Quinone <=> (S)-1-Pyrroline-5-carboxylate + Hydroquinone (R01253, EC 1.5.5.2). Catalysed by RHH-type transcriptional regulator, proline utilization regulon repressor / proline dehydrogenase / delta 1-pyrroline-5-carboxylate dehydrogenase: pruA (FRD00_24160).
- ATP + Glycerol <=> ADP + sn-Glycerol 3-phosphate (R00847, EC 2.7.1.30). Catalysed by glycerol kinase: glpK (FRD00_19035).
- Links D-Glyceraldehyde and D-Glycerate. D-Glyceraldehyde + NAD+ + H2O <=> D-Glycerate + NADH + H+ (R01752, EC 1.2.1.3). Catalysed by aldehyde dehydrogenase (NAD+): FRD00_14620.
- Links Triacylglycerol and 1,2-Diacyl-sn-glycerol. Triacylglycerol + H2O <=> 1,2-Diacyl-sn-glycerol + Fatty acid (R02250, EC 3.1.1.3). Catalysed by triacylglycerol lipase: FRD00_08895, FRD00_14930.
- CDP-diacylglycerol <=> Phosphatidylserine. CDP-diacylglycerol + L-Serine <=> CMP + Phosphatidylserine (R01800, EC 2.7.8.8). Catalysed by CDP-diacylglycerol---serine O-phosphatidyltransferase: FRD00_14640, pssA (FRD00_18085).
- Phosphatidylserine <=> Phosphatidylethanolamine. Phosphatidylserine <=> Phosphatidylethanolamine + CO2 (R02055, EC 4.1.1.65). Catalysed by phosphatidylserine decarboxylase: psd (FRD00_03325).
- Phosphatidylethanolamine <=> Phosphatidate. Phosphatidylethanolamine + H2O <=> Ethanolamine + Phosphatidate (R02051, EC 3.1.4.4). Catalysed by phospholipase D1/2: FRD00_29525.
- Phosphatidate <=> CDP-diacylglycerol. CTP + Phosphatidate <=> Diphosphate + CDP-diacylglycerol (R01799, EC 2.7.7.41). Catalysed by phosphatidate cytidylyltransferase: FRD00_03745.
- Phosphatidylcholine <=> Phosphatidate. Phosphatidylcholine + H2O <=> Phosphatidate + Choline (R01310, EC 3.1.4.4). Catalysed by phospholipase D1/2: FRD00_29525.
- Phosphatidate <=> 1-Acyl-sn-glycerol 3-phosphate. Phosphatidate + CoA <=> 1-Acyl-sn-glycerol 3-phosphate + Acyl-CoA (R02241, EC 2.3.1.51). Catalysed by 1-acyl-sn-glycerol-3-phosphate acyltransferase: FRD00_20290.
- 1,2-Diacyl-sn-glycerol <=> Phosphatidate. ATP + 1,2-Diacyl-sn-glycerol <=> ADP + Phosphatidate (R02240, EC 2.7.1.107). Catalysed by diacylglycerol kinase (ATP): FRD00_17385, FRD00_21035.
- Links Triacylglycerol and 1,2-Diacyl-sn-glycerol. Triacylglycerol + CoA <=> 1,2-Diacyl-sn-glycerol + Acyl-CoA (R02251, EC 2.3.1.20). Catalysed by wax synthase / diacylglycerol O-acyltransferase: FRD00_06845, FRD00_21550.
- ADP <=> ATP. ATP + NDP <=> ADP + Nucleoside triphosphate (R00331, EC 2.7.4.6). Catalysed by nucleoside-diphosphate kinase: FRD00_28030.
- L-Glutamate 5-semialdehyde <=> L-Glutamyl 5-phosphate. L-Glutamate 5-semialdehyde + Orthophosphate + NADP+ <=> L-Glutamyl 5-phosphate + NADPH + H+ (R03313, EC 1.2.1.41). Catalysed by glutamate-5-semialdehyde dehydrogenase: FRD00_26830.
- N-Acetyl-L-glutamate 5-semialdehyde <=> N-Acetyl-L-glutamate 5-phosphate. N-Acetyl-L-glutamate 5-semialdehyde + Orthophosphate + NADP+ <=> N-Acetyl-L-glutamate 5-phosphate + NADPH + H+ (R03443, EC 1.2.1.38). Catalysed by N-acetyl-gamma-glutamyl-phosphate reductase: FRD00_19440.
- S-Adenosylmethioninamine + Putrescine <=> Spermidine. S-Adenosylmethioninamine + Putrescine <=> 5'-Methylthioadenosine + Spermidine (R01920, EC 2.5.1.16). Catalysed by spermidine synthase: FRD00_03105, speE (FRD00_23350).
- sn-Glycerol 3-phosphate <=> Glycerone phosphate. sn-Glycerol 3-phosphate + NAD+ <=> Glycerone phosphate + NADH + H+ (R00842, EC 1.1.1.94). Catalysed by glycerol-3-phosphate dehydrogenase (NAD(P)+): FRD00_11175, FRD00_11975.
- sn-Glycerol 3-phosphate <=> Glycerone phosphate. sn-Glycerol 3-phosphate + NADP+ <=> Glycerone phosphate + NADPH + H+ (R00844, EC 1.1.1.94). Catalysed by glycerol-3-phosphate dehydrogenase (NAD(P)+): FRD00_11175, FRD00_11975.
- sn-Glycerol 3-phosphate <=> Glycerone phosphate. sn-Glycerol 3-phosphate + FAD <=> Glycerone phosphate + FADH2 (R00848, EC 1.1.5.3). Catalysed by glycerol-3-phosphate dehydrogenase: FRD00_27985; glycerol-3-phosphate dehydrogenase subunit B: FRD00_27980.
- sn-Glycerol 3-phosphate <=> 1-Acyl-sn-glycerol 3-phosphate. sn-Glycerol 3-phosphate + Acyl-CoA <=> 1-Acyl-sn-glycerol 3-phosphate + CoA (R00851, EC 2.3.1.15). Catalysed by glycerol-3-phosphate O-acyltransferase: FRD00_09840, FRD00_11970.
- D-Ribulose 5-phosphate <=> D-Xylulose 5-phosphate (R01529, EC 5.1.3.1). Catalysed by ribulose-phosphate 3-epimerase: rpe (FRD00_24235).
